Path2Models BMID000000142141: Biosynthesis of unsaturated fatty acids
Organism: Klebsiella pneumoniae subsp. pneumoniae 1084
10 reactions and 14 genes.
The model assigns no subsystems; reactions are grouped by the KEGG pathway of their KEGG reaction, so a group may be only a fragment of its pathway. Arrows are two-way because the pipeline did not curate directions.

1. R07765 (MNXR1839_i), EC 1.3.1.93
   H(+) + NADH(2-) + (2E)-Octadecenoyl-[acp] ⇌ Octadecanoyl-[acyl-carrier protein] + NAD(+)  (intracellular)
   Genes: A79E_2895 or A79E_2474

2. R07764 (MNXR148_i), EC 4.2.1.134
   H2O + (2E)-Octadecenoyl-[acp] ⇌ 3-Hydroxyoctadecanoyl-[acp]  (intracellular)
   Genes: A79E_4097

3. R07763 (MNXR192_i), EC 1.1.1.100
   H(+) + 3-Oxostearoyl-[acp] + NADPH ⇌ 3-Hydroxyoctadecanoyl-[acp] + NADP(+)  (intracellular)
   Genes: A79E_2527 or A79E_3139

4. R07759 (MNXR60504_i), EC 1.1.1.-, 1.1.1.211, 1.1.1.330
   H(+) + 3-oxooctadecanoyl-CoA(4-) + NADPH ⇌ 3-hydroxyoctadecanoyl-CoA(4-) + NADP(+)  (intracellular)
   Genes: A79E_2527 or A79E_3139

5. R07762 (MNXR36453_i), EC 2.3.1.179, 2.3.1.199, 2.3.1.41
   CO(2) + 3-Oxostearoyl-[acp] + holo-[acyl-carrier protein] ⇌ carboxyacetyl-[acyl-carrier protein] + palmitoyl-[acyl-carrier protein]  (intracellular)
   Genes: A79E_2457 or A79E_3137 or A79E_1387

6. R07951 (MNXR44311_i), EC 4.2.1.-
   H2O + (2E,6Z,9Z,12Z,15Z,18Z)-Tetracosahexa-2,6,9,12,15,18-enoyl-CoA ⇌ (6Z,9Z,12Z,15Z,18Z)-3-Hydroxytetracosapenta-6,9,12,15,18-enoyl-CoA  (intracellular)
   Genes: A79E_1378 or A79E_4847

7. Palmitoyl-CoA hydrolase (MNXR1988_i), EC 3.1.2.2, 3.1.2.22
   H2O + palmitoyl-CoA ⇌ H(+) + palmitate + CoA  (intracellular)
   Genes: A79E_2943 or A79E_3868 or A79E_3808 or A79E_1911

8. Stearoyl-CoA hydrolase (MNXR1990_i), EC 3.1.2.2, 3.1.2.20
   H2O + stearoyl-CoA(4-) ⇌ H(+) + CoA + stearate  (intracellular)
   Genes: A79E_3868 or A79E_3808

9. Oleoyl-CoA hydrolase (MNXR1991_i), EC 3.1.2.-, 3.1.2.2, 3.1.2.20
   H2O + oleoyl-CoA(4-) ⇌ H(+) + CoA + oleate  (intracellular)
   Genes: A79E_3868 or A79E_3808

10. R07935 (MNXR44302_i), EC 4.2.1.-, 4.2.1.74
   H2O + (2E,6Z,9Z,12Z,15Z,18Z,21Z)-Tetracosahepta-2,6,9,12,15,18,21-enoyl- CoA ⇌ (6Z,9Z,12Z,15Z,18Z,21Z)-3-Hydroxytetracosahexa-6,9,12,15,18,21- enoyl-CoA  (intracellular)
   Genes: A79E_1378 or A79E_4847

Genes: A79E_2895, A79E_2474, A79E_4097, A79E_2457, A79E_3137, A79E_1387, A79E_2527, A79E_3139, A79E_1378, A79E_4847, A79E_2943, A79E_3868, A79E_3808, A79E_1911